One subsystem of AGORA 1.03 Methylobacterium radiotolerans JCM 2831, a genome-scale metabolic model of Methylobacterium radiotolerans JCM 2831: 61 reactions and 55 genes.

- ATP + Deoxycytidine <-> ADP + dCMP + H+ in the cytosol. deoxycytidine kinase, no gene assigned.
- ATP + dCMP <-> ADP + dCDP in the cytosol. Cytidylate Kinase (dCMP) (EC 2.7.4.13, 2.7.4.14, 2.7.4.25), encoded by g.1428.peg.5698.
- AMP + dCTP <-> ADP + dCDP in the cytosol. adenylate kinase (dCTP), encoded by 426355.14.peg.2258.
- ATP + dCDP <-> ADP + dCTP in the cytosol. Nucleoside-Diphosphate Kinase (ATP:dCDP) (EC 2.7.4.6), encoded by g.1428.peg.4726.
- dCTP + H2O + H+ -> dUTP + Ammonium in the cytosol. dCTP deaminase (EC 3.5.4.13), encoded by g.1428.peg.1259.
- AMP + dUTP <-> ADP + dUDP in the cytosol. adenylate kinase (dUTP), encoded by 426355.14.peg.2258.
- ATP + dUDP <-> ADP + dUTP in the cytosol. Nucleoside-Diphosphate Kinase (ATP:dUDP) (EC 2.7.4.6), encoded by g.1428.peg.4726.
- ATP + dUMP <-> ADP + dUDP in the cytosol. ATP:dUMP Phosphotransferase, encoded by g.1428.peg.3061.
- AMP + ATP <-> 2 ADP in the cytosol. Adenylate Kinase (EC 2.7.4.3), encoded by 426355.14.peg.2258.
- AMP + triphosphate(5-) <-> ADP + Diphosphate in the cytosol. adenylate kinase (Inorganic triphosphate) (EC 2.7.4.3), encoded by g.1428.peg.1510.
- AMP + GTP <-> ADP + GDP in the cytosol. Adentylate Kinase (GTP) (EC 2.7.4.10, 2.7.4.4), encoded by 426355.14.peg.2258.
- ATP -> 3,5-cyclic AMP(1-) + Diphosphate in the cytosol. Adenylate Cyclase (EC 4.6.1.1), encoded by (g.1428.peg.680 or g.1428.peg.5680 or g.1428.peg.2733 or g.1428.peg.4484 or g.1428.peg.1760 or g.1428.peg.3642 or g.1428.peg.5215 or g.1428.peg.1071 or g.1428.peg.4211 or g.1428.peg.4477 or g.1428.peg.5431 or g.1428.peg.2177 or g.1428.peg.6313 or g.1428.peg.2940 or g.1428.peg.3224 or g.1428.peg.2265) or (g.1428.peg.5680 or g.1428.peg.4484 or g.1428.peg.2733 or g.1428.peg.680 or g.1428.peg.1071 or g.1428.peg.3642 or g.1428.peg.5215 or g.1428.peg.1760 or g.1428.peg.2177 or g.1428.peg.4477 or g.1428.peg.5431 or g.1428.peg.4211 or g.1428.peg.2940 or g.1428.peg.2265 or g.1428.peg.3224 or g.1428.peg.6313).
- ADPribose + H2O -> AMP + 2 H+ + alpha-D-Ribose 5-phosphate in the cytosol. ADPribose Diphosphatase (EC 3.6.1.13), encoded by g.1428.peg.3403.
- Adenylylselenate + ATP -> 3-Phosphoadenylylselenate + ADP + H+ in the cytosol. Adenylyl-Selenate Kinase (EC 2.7.1.25), encoded by 426355.14.peg.1839 or 426355.14.peg.1940.
- AMP + H2O + H+ -> IMP + Ammonium in the cytosol. Adenosine Monophosphate Deaminase (EC 3.5.4.17, 3.5.4.6), encoded by g.1428.peg.1993.
- L-aspartate(1-) + GTP + IMP -> N6-(1,2-Dicarboxyethyl)-AMP + GDP + 2 H+ + phosphate in the cytosol. Adenylosuccinate Synthase (EC 6.3.4.4), encoded by 426355.14.peg.5703.
- H2O + IMP + NAD+ -> H+ + NADH + Xanthosine 5-phosphate in the cytosol. IMP Dehydrogenase (EC 1.1.1.205), encoded by 426355.14.peg.109.
- ATP + L-glutamine + H2O + Xanthosine 5-phosphate -> AMP + L-glutamate(1-) + GMP + 2 H+ + Diphosphate in the cytosol. GMP Synthase (EC 6.3.5.2), encoded by 426355.14.peg.475.
- ATP + GMP <-> ADP + GDP in the cytosol. Guanylate Kinase (GMP:ATP) (EC 2.7.4.8), encoded by g.1428.peg.3061 or g.1428.peg.3061.
- dATP + GMP <-> dADP + GDP in the cytosol. guanylate kinase (GMPdATP) (EC 2.7.4.8), encoded by g.1428.peg.3061.
- AMP + dATP <-> ADP + dADP in the cytosol. adenylate kinase (dATP), encoded by 426355.14.peg.2258.
- ATP + dADP <-> ADP + dATP in the cytosol. Nucleoside-Diphosphate Kinase (ATP:dADP) (EC 2.7.4.6), encoded by g.1428.peg.4726.
- ATP + dAMP(2-) <-> ADP + dADP in the cytosol. ATP:AMP Phosphotransferase Ec:2.7.4.11, encoded by g.1428.peg.1510.
- GMP + H2O -> Guanosine + phosphate in the cytosol. 5-Nucleotidase (GMP) (EC 3.1.3.5), no gene assigned.
- Guanosine + H2O + H+ <-> Ammonium + xanthosine in the cytosol. Guanosine Aminohydrolase (EC 3.5.4.15), encoded by g.1428.peg.4513.
- phosphate + xanthosine <-> alpha-D-Ribose 1-phosphate + Xanthine in the cytosol. Purine-Nucleoside Phosphorylase (Xanthosine) (EC 2.4.2.-, 2.4.2.1), encoded by g.1428.peg.3630.
- Adenosine + phosphate <-> Adenine + alpha-D-Ribose 1-phosphate in the cytosol. Purine-Nucleoside Phosphorylase (Adenosine) (EC 2.4.2.1), encoded by g.1428.peg.3630.
- Adenine + H2O + H+ -> Hypoxanthine + Ammonium in the cytosol. adenine deaminase (EC 3.5.4.2), encoded by g.1428.peg.2831.
- H2O + Hypoxanthine + NAD+ -> H+ + NADH + Xanthine in the cytosol. hypoxanthine dehydrogenase (EC 1.17.1.4), encoded by (g.1428.peg.3909 or g.1428.peg.24 or g.1428.peg.5878 or g.1428.peg.3774) or (g.1428.peg.5669 or g.1428.peg.1974) or g.1428.peg.5004 or (g.1428.peg.1974 or g.1428.peg.5266).
- H2O + Xanthosine 5-phosphate -> phosphate + xanthosine in the cytosol. 5-Nucleotidase (XMP) (EC 3.1.3.5), no gene assigned.
- AMP + H2O -> Adenine + alpha-D-Ribose 5-phosphate in the cytosol. AMP nucleosidase (EC 3.2.2.4), encoded by g.1428.peg.4545.
- H2O + adenosine 3,5-bismonophosphate(4-) -> AMP + phosphate in the cytosol. 3, 5-Bisphosphate Nucleotidase (EC 3.1.3.7, 3.1.3.97), encoded by g.1428.peg.3779.
- ATP + CMP <-> ADP + CDP in the cytosol. Cytidylate Kinase (CMP) (EC 2.7.4.14, 2.7.4.25), encoded by g.1428.peg.5698.
- AMP + CTP <-> ADP + CDP in the cytosol. adenylate kinase (CTP), encoded by 426355.14.peg.2258.
- ATP + CDP <-> ADP + CTP in the cytosol. Nucleoside-Diphosphate Kinase (ATP:CDP) (EC 2.7.4.6), encoded by g.1428.peg.4726.
- CTP + H2O + H+ -> Ammonium + UTP in the cytosol. dCTP deaminase (EC 3.5.4.13), encoded by g.1428.peg.1259.
- ATP + Ammonium + UTP -> ADP + CTP + 2 H+ + phosphate in the cytosol. CTP Synthase (NH3) (EC 6.3.4.2), encoded by g.1428.peg.2798 or g.1428.peg.5757.
- ATP + UDP <-> ADP + UTP in the cytosol. Nucleoside-Diphosphate Kinase (ATP:UDP) (EC 2.7.4.6), encoded by 426355.14.peg.513.
- AMP + UTP <-> ADP + UDP in the cytosol. Uridine triphosphate:AMP phosphotransferase, encoded by 426355.14.peg.2258.
- ATP + dGMP <-> ADP + dGDP in the cytosol. Deoxyguanylate Kinase (dGMP:ATP) (EC 2.7.4.12, 2.7.4.13, 2.7.4.8), encoded by g.1428.peg.3061 or g.1428.peg.3061.
- AMP + dGTP <-> ADP + dGDP in the cytosol. adenylate kinase (dGTP), encoded by 426355.14.peg.2258.
- ATP + dGDP <-> ADP + dGTP in the cytosol. Nucleoside-Diphosphate Kinase (ATP:dGDP) (EC 2.7.4.6), encoded by g.1428.peg.4726.
- Deoxyuridine + phosphate <-> 2-Deoxy-D-ribose 1-phosphate + uracil in the cytosol. Deoxyuridine Phosphorylase (EC 2.4.2.1, 2.4.2.2, 2.4.2.3), encoded by g.1428.peg.3630.
- ATP + GDP <-> ADP + GTP in the cytosol. Nucleoside-Diphosphate Kinase (ATP:GDP) (EC 2.7.4.6), encoded by g.1428.peg.4726.
- dAMP(2-) + H2O -> 2-deoxyadenosine + phosphate in the cytosol. 5-Nucleotidase (dAMP) (EC 3.1.3.5, 3.1.3.89), no gene assigned.
- AMP + H2O -> Adenosine + phosphate in the cytosol. 5-Nucleotidase (AMP) (EC 3.1.3.5), no gene assigned.
- Adenosine + ATP -> ADP + AMP + H+ in the cytosol. Adenosine Kinase (EC 2.7.1.20, 2.7.1.74), encoded by g.1428.peg.3943.
- dGMP + H2O -> Deoxyguanosine + phosphate in the cytosol. 5-Nucleotidase (dGMP) (EC 3.1.3.5, 3.1.3.89), no gene assigned.
- H2O + Guanosine 3,5-bis(diphosphate) -> GDP + Diphosphate in the cytosol. guanosine-3,5-bis(diphosphate) 3-diphosphatase (EC 3.1.7.2), encoded by g.1428.peg.2707 or g.1428.peg.1449 or g.1428.peg.1971.
- ATP + Reduced thioredoxin -> dATP + H2O + Oxidized thioredoxin in the cytosol. ribonucleoside-triphosphate reductase (ATP) (EC 1.17.4.2), encoded by unknown gene.
- GTP + Reduced thioredoxin -> dGTP + H2O + Oxidized thioredoxin in the cytosol. ribonucleoside-triphosphate reductase (GTP) (EC 1.17.4.2), encoded by unknown gene.
- ATP + H+ + sulfate -> 5-adenylyl sulfate(2-) + Diphosphate in the cytosol. Sulfate Adenylyltransferase (EC 2.7.7.4), encoded by g.1428.peg.864 or g.1428.peg.737.
- 5-adenylyl sulfate(2-) + ATP -> ADP + H+ + Phosphoadenosine phosphosulfate in the cytosol. Adenylyl-Sulfate Kinase (EC 2.7.1.25), encoded by 426355.14.peg.1839 or 426355.14.peg.1940.
- ATP + Thymidine -> ADP + dTMP + H+ in the cytosol. Thymidine Kinase (ATP:Thymidine) (EC 2.7.1.145, 2.7.1.21), no gene assigned.
- ATP + dTMP -> ADP + dTDP in the cytosol. DTMP Kinase (EC 2.7.4.12, 2.7.4.13, 2.7.4.9), encoded by g.1428.peg.2769 or g.1428.peg.133.
- AMP + dTTP <-> ADP + dTDP in the cytosol. adenylate kinase (dTTP), encoded by 426355.14.peg.2258.
- ATP + dTDP <-> ADP + dTTP in the cytosol. Nucleoside-Diphosphate Kinase (ATP:dTDP) (EC 2.7.4.6), encoded by g.1428.peg.4726.
- dUMP + 5,10-Methylenetetrahydrofolate -> 7,8-Dihydrofolate + dTMP in the cytosol. Thymidylate Synthase (EC 2.1.1.45), encoded by g.1428.peg.4981.
- ATP + UMP <-> ADP + UDP in the cytosol. UMP Kinase (EC 2.7.4.14, 2.7.4.22, 2.7.4.4), encoded by 426355.14.peg.3522.
- Cytidine + ITP(3-) -> CMP + H+ + IDP(3-) in the cytosol. ITPcytidine 5-phosphotransferase, encoded by g.1428.peg.5698.
- ATP + IDP(3-) <-> ADP + ITP(3-) in the cytosol. Nucleoside-Diphosphate Kinase (ATP:IDP) (EC 2.7.4.6), encoded by g.1428.peg.4726.

Subsystem: Nucleotide interconversion